Vitamin B2 metabolism in Clostridium botulinum A str. ATCC 19397
Subsystem of AGORA 1.03 Clostridium botulinum A str. ATCC 19397, a genome-scale metabolic model of Clostridium botulinum A str. ATCC 19397. It holds 13 reactions and 13 genes.

- D-ribulose 5-phosphate(2-) -> 3,4-dihydroxy-2-butanone 4-phosphate + Formate + proton in the cytosol. 3,4-Dihydroxy-2-butanone-4-phosphate synthase (EC 4.1.99.12), encoded by 441770.4.peg.2648 or 441770.4.peg.2698.
- 4-(1-D-Ribitylamino)-5-aminouracil + 3,4-dihydroxy-2-butanone 4-phosphate -> 6,7-Dimethyl-8-(1-D-ribityl)lumazine + 2 Water + hydrogenphosphate in the cytosol. riboflavin synthase (EC 2.5.1.78, 2.5.1.9), encoded by 441770.4.peg.2647.
- 2 6,7-Dimethyl-8-(1-D-ribityl)lumazine -> 4-(1-D-Ribitylamino)-5-aminouracil + Riboflavin in the cytosol. riboflavin synthase (EC 2.5.1.9), encoded by 441770.4.peg.2649.
- proton + Nicotinamide adenine dinucleotide - reduced + Riboflavin -> Nicotinamide adenine dinucleotide + Reduced riboflavin in the cytosol. flavin reductase (NAD) (EC 1.5.1.36, 1.5.1.41), encoded by g.1488.peg.529.
- ATP + Riboflavin -> ADP + FMN + proton in the cytosol. Riboflavin Kinase (EC 2.7.1.26), encoded by 441770.4.peg.2122.
- ATP + FMN + proton -> Flavin adenine dinucleotide oxidized + Diphosphate in the cytosol. FMN Adenylyltransferase (EC 2.7.7.2), encoded by 441770.4.peg.2122.
- GTP + 3 Water -> 2,5-Diamino-6-hydroxy-4-(5-phosphoribosylamino)-pyrimidine + Formate + 2 proton + Diphosphate in the cytosol. GTP cyclohydrolase II, encoded by g.1488.peg.1685.
- 2,5-Diamino-6-hydroxy-4-(5-phosphoribosylamino)-pyrimidine + Water + proton -> 5-Amino-6-(5-phosphoribosylamino)uracil + Ammonium in the cytosol. diaminohydroxyphosphoribosylaminopyrimidine deaminase, encoded by ((g.1488.peg.1487) and (g.1488.peg.1487)) or ((g.1488.peg.165)).
- 5-Amino-6-(5-phosphoribosylamino)uracil + proton + Nicotinamide adenine dinucleotide phosphate - reduced -> 5-Amino-6-(5-phosphoribitylamino)uracil + Nicotinamide adenine dinucleotide phosphate in the cytosol. 5-amino-6-(5-phosphoribosylamino)uracil reductase (EC 1.1.1.193), encoded by 441770.4.peg.2650.
- 5-Amino-6-(5-phosphoribitylamino)uracil + Water -> 4-(1-D-Ribitylamino)-5-aminouracil + hydrogenphosphate in the cytosol. pyrimidine phosphatase (EC 3.1.3.-, 3.1.3.104), no gene assigned.
- GTP + 3 Water -> 2,5-Diamino-6-(ribosylamino)-4-(3H)-pyrimidinone 5-phosphate + Formate + 2 proton + Diphosphate in the cytosol. GTP cyclohydrolase II (25drapp) (EC 3.5.4.25), encoded by 441770.4.peg.2648.
- 2,5-Diamino-6-(ribosylamino)-4-(3H)-pyrimidinone 5-phosphate + Water + proton -> 5-Amino-6-(5-phosphoribosylamino)uracil + Ammonium in the cytosol. diaminohydroxyphosphoribosylaminopryrimidine deaminase (25drapp) (EC 3.5.4.26), encoded by 441770.4.peg.2650.
- ATP + GTP -> AMP + Guanosine 3-diphosphate 5-triphosphate + proton in the cytosol. GTP diphosphokinase (EC 2.7.6.5), encoded by ((g.1488.peg.2252)) or ((g.1488.peg.427 or g.1488.peg.803)).